Cardiolipin Biosynthesis CL(14:0/16:0/14:0/20:2(11Z,14Z)) (SMP0199668, PW201361)

Organism: Homo sapiens
Category: Metabolic

Description
Cardiolipin (CL) is an important component of the inner mitochondrial membrane where it constitutes about 20% of the total lipid composition. It is essential for the optimal function of numerous enzymes that are involved in mitochondrial energy metabolism (Wikipedia). Cardiolipin biosynthesis occurs mainly in the mitochondria, but there also exists an alternative synthesis route for CDP-diacylglycerol that takes place in the endoplasmic reticulum. This second route may supplement this pathway. All membrane-localized enzymes are coloured dark green in the image. First, dihydroxyacetone phosphate (or glycerone phosphate) from glycolysis is used by the cytosolic enzyme glycerol-3-phosphate dehydrogenase [NAD(+)] to synthesize sn-glycerol 3-phosphate. Second, the mitochondrial outer membrane enzyme glycerol-3-phosphate acyltransferase esterifies an acyl-group to the sn-1 position of sn-glycerol 3-phosphate to form 1-acyl-sn-glycerol 3-phosphate (lysophosphatidic acid or LPA). Third, the enzyme 1-acyl-sn-glycerol-3-phosphate acyltransferase converts LPA into phosphatidic acid (PA or 1,2-diacyl-sn-glycerol 3-phosphate) by esterifying an acyl-group to the sn-2 position of the glycerol backbone. PA is then transferred to the inner mitochondrial membrane to continue cardiolipin synthesis. Fourth, magnesium-dependent phosphatidate cytidylyltransferase catalyzes the conversion of PA into CDP-diacylglycerol. Fifth, CDP-diacylglycerol--glycerol-3-phosphate 3-phosphatidyltransferase synthesizes phosphatidylglycerophosphate (PGP). Sixth, phosphatidylglycerophosphatase and protein-tyrosine phosphatase dephosphorylates PGP to form phosphatidylglycerol (PG). Last, cardiolipin synthase catalyzes the synthesis of cardiolipin by transferring a phosphatidyl group from a second CDP-diacylglycerol to PG. It requires a divalent metal cation cofactor.

Reactions among these elements
1. Dihydroxyacetone phosphate + NADH => Glycerol 3-phosphate + NAD; enzyme: Glycerol-3-phosphate dehydrogenase [NAD(+)], cytoplasmic (GPD1)
2. CDP-DG(14:0/16:0) + Glycerol 3-phosphate => PGP(14:0/16:0) + Cytidine monophosphate; enzyme: CDP-diacylglycerol--glycerol-3-phosphate 3-phosphatidyltransferase, mitochondrial
3. Tetradecanoyl-CoA  + Glycerol 3-phosphate => Coenzyme A + LysoPA(14:0/0:0); enzyme: Glycerol-3-phosphate acyltransferase (GPAM), glycerol-3-phosphate acyltransferase

Proteins
Glycerol-3-phosphate dehydrogenase [NAD(+)], cytoplasmic (GPD1, P21695); 1-Acyl-sn-glycerol-3-phosphate acyltransferase epsilon (AGPAT5, Q9NUQ2); Phosphatidate cytidylyltransferase 2 (CDS2, O95674); CDP-diacylglycerol--glycerol-3-phosphate 3-phosphatidyltransferase, mitochondrial (PGS1, Q32NB8); Phosphatidylglycerophosphatase and protein-tyrosine phosphatase 1 (PTPMT1, Q8WUK0); Cardiolipin synthase (CRLS1, Q9UJA2); Glycerol-3-phosphate acyltransferase

Genes in the diagram
GPAM

Metabolites
CDP-DG(14:0/16:0); Coenzyme A; Cytidine monophosphate; Cytidine triphosphate; Dihydroxyacetone phosphate; Glycerol 3-phosphate; Hydrogen Ion; LysoPA(14:0/0:0); NAD; NADH; PA(14:0/16:0); PG(16:0/16:0); PGP(14:0/16:0); Phosphate; Pyrophosphate; Tetradecanoyl-CoA ; Water

References
PMID 16678169, PMID 21173190, PMID 22409430, PMID 18238778, PMID 24549054, PMID 7772607, PMID 14702039, PMID 17974005